Cysteine and methionine metabolism in Brucella suis (strain ATCC 23445 / NCTC 10510)
Subsystem of Path2Models BMID000000141542, a genome-scale metabolic model of Brucella suis (strain ATCC 23445 / NCTC 10510). It holds 36 reactions and 33 genes.
The model assigns no subsystems; reactions are grouped by the KEGG pathway of their KEGG reaction, so a group may be only a fragment of its pathway. Arrows are two-way because the pipeline did not curate directions.

reaction | equation | compartment | EC | gene rule | PMID
MNXR861_i: ATP:L-aspartate 4-phosphotransferase | ATP + L-aspartate(1-) <-> 4-phosphonato-L-aspartic acid(2-) + ADP | intracellular | 2.7.2.4 | BSUIS_A1712 or MetaCyc_GJIC_1703_MONOMER | -
MNXR832_i: L-Aspartate-4-semialdehyde:NADP+ oxidoreductase (phosphorylating) | H(+) + 4-phosphonato-L-aspartic acid(2-) + NADPH <-> L-aspartate 4-semialdehyde + NADP(+) + phosphate | intracellular | 1.2.1.11 | BSUIS_B0879 or MetaCyc_GJIC_2882_MONOMER | -
MNXR3044_i: L-Homoserine:NAD+ oxidoreductase | H(+) + NADH(2-) + L-aspartate 4-semialdehyde <-> L-homoserine zwitterion + NAD(+) | intracellular | 1.1.1.3 | BSUIS_A1323 | -
MNXR3045_i: L-homoserine:NADP+ oxidoreductase | H(+) + L-aspartate 4-semialdehyde + NADPH <-> L-homoserine zwitterion + NADP(+) | intracellular | 1.1.1.3 | BSUIS_A1323 or MetaCyc_GJIC_1314_MONOMER | -
MNXR3051_i: Succinyl-CoA:L-homoserine O-succinyltransferase | CoA + O-succinyl-L-homoserinate(1-) <-> L-homoserine zwitterion + succinyl-CoA(5-) | intracellular | 2.3.1.46 | BSUIS_B0486 | -
MNXR3046_i: Acetyl-CoA:L-homoserine O-acetyltransferase | CoA + O-acetyl-L-homoserine zwitterion <-> acetyl-CoA(4-) + L-homoserine zwitterion | intracellular | 2.3.1.31 | - | -
MNXR4808_i: acetyl-CoA:L-serine O-acetyltransferase | CoA + O-acetyl-L-serine zwitterion <-> acetyl-CoA(4-) + L-serine | intracellular | 2.3.1.30 | BSUIS_A1310 or MetaCyc_GJIC_1301_MONOMER | -
MNXR4815_i: L-Serine hydro-lyase | 2-aminoacrylic acid + H2O <-> L-serine | intracellular | 4.3.1.17 | BSUIS_A1223 | -
MNXR1363_i: L-serine hydro-lyase (adding homocysteine; L-cystathionine-forming) | H2O + L-cystathionine dizwitterion <-> homocysteine zwitterion + L-serine | intracellular | 4.2.1.22 | MetaCyc_GJIC_1088_MONOMER or MetaCyc_GJIC_1798_MONOMER | -
MNXR32404_i: O4-succinyl-L-homoserine:hydrogen sulfide S-(3-amino-3-carboxypropyl)transferase | O-succinyl-L-homoserinate(1-) + hydrogen sulfide <-> homocysteine zwitterion + succinate(2-) | intracellular | 2.5.1.-, 2.5.1.48, 4.2.99.9 | BSUIS_A0331 or MetaCyc_GJIC_329_MONOMER | -
MNXR3495_i: 5-Methyltetrahydrofolate:L-homocysteine S-methyltransferase | L-methionine zwitterion + (6S)-5,6,7,8-tetrahydrofolate <-> homocysteine zwitterion + 5-methyltetrahydrofolate(2-) | intracellular | 2.1.1.13, 2.1.1.14 | BSUIS_A0189 or MetaCyc_GJIC_188_MONOMER | -
MNXR1361_i: L-cystathionine L-homocysteine-lyase (deaminating; pyruvate-forming) | H2O + L-cystathionine dizwitterion <-> homocysteine zwitterion + NH4(+) + pyruvate | intracellular | 4.4.1.8 | BSUIS_A0774 or MetaCyc_GJIC_766_MONOMER | -
MNXR578_i: S-Adenosyl-L-homocysteine hydrolase | S-adenosyl-L-homocysteine + H2O <-> homocysteine zwitterion + adenosine | intracellular | 3.3.1.1 | BSUIS_A1939 or MetaCyc_GJIC_1929_MONOMER | -
MNXR30666_i: O-acetyl-L-homoserine:hydrogen sulfide S-(3-amino-3-carboxypropyl)transferase | O-acetyl-L-homoserine zwitterion + hydrogen sulfide <-> homocysteine zwitterion + acetate | intracellular | 2.5.1.49, 4.2.99.10, 4.2.99.8 | BSUIS_A0830 or MetaCyc_GJIC_822_MONOMER | -
MNXR30965_i: O3-acetyl-L-serine:hydrogen-sulfide 2-amino-2-carboxyethyltransferase | acetate + L-cysteine zwitterion <-> O-acetyl-L-serine zwitterion + hydrogen sulfide | intracellular | 2.5.1.47, 2.5.1.49, 2.5.1.65, 4.2.99.8 | BSUIS_A1097 or BSUIS_A1807 or MetaCyc_GJIC_1088_MONOMER or MetaCyc_GJIC_1798_MONOMER | -
MNXR1354_i: O3-Acetyl-L-serine acetate-lyase (adding hydrogen sulfide) | H(+) + S-sulfo-L-cysteine + acetate <-> trioxidosulfanidosulfate(1-) + O-acetyl-L-serine zwitterion | intracellular | 2.5.1.47, 2.5.1.48 | MetaCyc_GJIC_1088_MONOMER or MetaCyc_GJIC_1798_MONOMER | -
MNXR5885_i: 3-Mercaptopyruvate:cyanide sulfurtransferase | pyruvate + trioxidosulfanidosulfate(1-) <-> 3-mercaptopyruvate + HSO(3)(-) | intracellular | 2.8.1.2 | BSUIS_A1099 | -
MNXR1357_i: L-cysteine:2-oxoglutarate aminotransferase | 2-oxoglutarate + L-cysteine zwitterion <-> 3-mercaptopyruvate + glutamate(1-) | intracellular | 2.6.1.1 | BSUIS_A1552 | -
MNXR30967_i: L-Cysteine:2-oxoglutarate aminotransferase | 2-oxoglutarate + L-cysteine zwitterion <-> 3-mercaptopyruvate + L-glutamate | intracellular | 2.6.1.1, 2.6.1.3 | BSUIS_A1552 | -
MNXR31786_i: L-cysteate:2-oxoglutarate aminotransferase | 2-oxoglutarate + L-cysteate(1-) <-> 3-sulfonatopyruvate(2-) + L-glutamate | intracellular | 2.6.1.1 | BSUIS_A1552 or MetaCyc_GJIC_1542_MONOMER | -
MNXR54915_i: 3-sulfino-L-alanine:2-oxoglutarate aminotransferase | 2-oxoglutarate + 3-sulfino-L-alanine <-> 3-sulfinyl-pyruvate + L-glutamate | intracellular | 2.6.1.-, 2.6.1.1 | BSUIS_A1552 | -
MNXR14935_i: O-acetyl-L-homoserine acetate-lyase (L-homocysteine forming) | H(+) + thioredoxin + trioxidosulfanidosulfate(1-) + O-acetyl-L-homoserine zwitterion <-> homocysteine zwitterion + thioredoxin disulfide + acetate + HSO(3)(-) | intracellular | 2.5.1.49 | BSUIS_A0830 | -
MNXR2929_i: S-Adenosyl-L-methionine:L-homocysteine S-methyltransferase | H(+) + S-adenosyl-L-homocysteine + L-methionine zwitterion <-> homocysteine zwitterion + S-adenosyl-L-methionine | intracellular | 2.1.1.-, 2.1.1.10 | BSUIS_A0189 | -
MNXR3487_i: ATP:L-methionine S-adenosyltransferase | H2O + ATP + L-methionine zwitterion <-> diphosphate(3-) + S-adenosyl-L-methionine + phosphate | intracellular | 2.5.1.6 | BSUIS_A1997 or MetaCyc_GJIC_1988_MONOMER | -
MNXR949_i: Trimethylaminoacetate:L-homosysteine S-methyltransferase | homocysteine zwitterion + betaine <-> N,N-dimethylglycine zwitterion + L-methionine zwitterion | intracellular | 2.1.1.5 | BSUIS_A0189 | -
MNXR3491_i: L-methionine methanethiol-lyase (deaminating;2-oxobutanoate-forming) | H2O + L-methionine zwitterion <-> NH4(+) + 2-oxobutanoate + methanethiol | intracellular | 4.4.1.11 | BSUIS_A1805 or MetaCyc_GJIC_1796_MONOMER | -
MNXR1358_i: L-cystathionine cysteine-lyase (deaminating; 2-oxobutanoate-forming) | H2O + L-cystathionine dizwitterion <-> NH4(+) + 2-oxobutanoate + L-cysteine zwitterion | intracellular | 4.4.1.1 | MetaCyc_GJIC_1798_MONOMER | -
MNXR32753_i: L-Cysteine hydrogen-sulfide-lyase (deaminating; pyruvate-forming) | H2O + L-cysteine zwitterion <-> H(+) + NH4(+) + pyruvate + hydrogen sulfide | intracellular | 4.1.99.1, 4.4.1.1, 4.4.1.8 | BSUIS_A0774 | -
MNXR1351_i: L-Cystine L-Cysteine-lyase (deaminating) | H2O + L-cystine zwitterion <-> NH4(+) + pyruvate + 3-disulfanyl-L-alanine zwitterion | intracellular | 4.4.1.1, 4.4.1.8 | BSUIS_A0774 | -
MNXR4843_i: O-Succinyl-L-homoserine succinate-lyase (adding cysteine) | H(+) + succinate(2-) + L-cystathionine dizwitterion <-> L-cysteine zwitterion + O-succinyl-L-homoserinate(1-) | intracellular | 2.5.1.48, 4.2.99.9 | MetaCyc_GJIC_766_MONOMER | -
MNXR7613_i: 5-Methyltetrahydropteroyltri-L-glutamate:L-homocysteine S-methyltransferase | homocysteine zwitterion + 5-methyltetrahydropteroyltri-L-glutamate(4-) <-> tetrahydropteroyltri-L-glutamate(4-) + L-methionine zwitterion | intracellular | 2.1.1.14 | BSUIS_A0189 | -
MNXR4623_i: S-(5-deoxy-D-ribos-5-yl)-L-homocysteine homocysteine-lyase [(4S)-4,5-dihydroxypentan-2,3-dione-forming] | homocysteine zwitterion + (S)-4,5-dihydroxypentane-2,3-dione <-> S-(5-deoxy-D-ribos-5-yl)-L-homocysteine zwitterion | intracellular | 4.4.1.21 | - | -
MNXR579_i: S-Adenosyl-L-homocysteine homocysteinylribohydrolase | adenine + S-(5-deoxy-D-ribos-5-yl)-L-homocysteine zwitterion <-> S-adenosyl-L-homocysteine + H2O | intracellular | 3.2.2.9 | BSUIS_B0365 or MetaCyc_GJIC_2376_MONOMER | -
MNXR55735_i: Methylthioadenosine methylthioribohydrolase | adenine + 5-S-methyl-5-thio-alpha-D-ribofuranose <-> 5'-S-methyl-5'-thioadenosine + H2O | intracellular | 3.2.2.16, 3.2.2.9 | BSUIS_B0365 or MetaCyc_GJIC_2376_MONOMER | -
MNXR3639_i: S-methyl-5'-thioadenosine:phosphate S-methyl-5-thio-alpha-D-ribosyl-transferase | adenine + S-methyl-5-thio-alpha-D-ribose 1-phosphate(2-) <-> 5'-S-methyl-5'-thioadenosine + phosphate | intracellular | 2.4.2.28 | MetaCyc_GJIC_2376_MONOMER | -
MNXR3650_i: 5-Methylthio-5-deoxy-D-ribose-1-phosphate ketol-isomerase | S-methyl-5-thio-alpha-D-ribose 1-phosphate(2-) <-> S-methyl-5-thio-D-ribulose 1-phosphate(2-) | intracellular | 5.3.1.23 | - | -